# Galactose metabolism - Cellulomonas sp. ES6
KEGG pathway cele00052
Organism: Cellulomonas sp. ES6 (Prokaryotes > Bacteria > Actinomycetota > Cellulomonas)
Genes are placed on KEGG's reference pathway by orthology. The organism may not use every step.
Only part of this genome's gene assignments is listed here.
Class: Metabolism > Carbohydrate metabolism

Galactose degradation, Leloir pathway, galactose => alpha-D-glucose-1P (module M00632, complete in this genome)
Step 1: D-Galactose => alpha-D-Galactose. Reaction R10619.
Step 2: alpha-D-Galactose => alpha-D-Galactose 1-phosphate. ATP + alpha-D-Galactose <=> ADP + alpha-D-Galactose 1-phosphate (R01092, EC 2.7.1.6). Catalysed by galactokinase: galK (P9841_16075).
Step 3: alpha-D-Galactose 1-phosphate + UDP-glucose <=> UDP-alpha-D-galactose + D-Glucose 1-phosphate. UDP-glucose + alpha-D-Galactose 1-phosphate <=> D-Glucose 1-phosphate + UDP-alpha-D-galactose (R00955, EC 2.7.7.12). Catalysed by UDPglucose--hexose-1-phosphate uridylyltransferase: galT (P9841_16080).
Step 4: UDP-alpha-D-galactose <=> UDP-glucose. Reaction R00291.

Further reactions
D-Galactose <=> D-Tagatose (R13545, EC 5.3.1.4). Catalysed by L-arabinose isomerase: araA (P9841_09075).
alpha-D-Glucose <=> alpha-D-Glucose 6-phosphate. ATP + alpha-D-Glucose <=> ADP + alpha-D-Glucose 6-phosphate (R01786, EC 2.7.1.2). Catalysed by glucokinase: P9841_12220.
Sucrose => D-Glucose + D-Fructose. Sucrose + H2O <=> D-Fructose + D-Glucose (R00801, EC 3.2.1.20). Catalysed by alpha-glucosidase: P9841_16460, P9841_17855.
D-Glucose 1-phosphate <=> alpha-D-Glucose 6-phosphate (R00959, EC 5.4.2.2). Catalysed by phosphoglucomutase: pgm (P9841_09935).

Modules complete in this genome
Galactose degradation, Leloir pathway, galactose => alpha-D-glucose-1P (M00632)
UDP-Gal biosynthesis, Gal => UDP-Gal (M00554)
